Lysine metabolism in an organism or community that the file does not name
Subsystem of Model Exported from COBRA Toolbox (qLSLab/integrate), a genome-scale metabolic model of an organism or community that the file does not name. It holds 9 reactions and 10 genes.
The model file names no subsystems; reactions are grouped by the subsystem or pathway that their identifiers have in BiGG, VMH, KEGG or MetaCyc, so a group may be only a fragment of its pathway.

1. Trimethyllysine dioxygenase, EC 1.14.11.8
   AKGc + O2c + tmlysc -> CO2c + 3htmelysc + succinatec  (cytoplasm)
   Genes: HGNC:18308 Closed in the default model.

2. Glycine hydroxymethyltransferase, EC 4.1.2.-
   Hc + 3htmelysc -> glycinec + 4tmeabutc  (cytoplasm)
   Genes: HGNC:10850

3. 4-trimethylaminobutyraldehyde dehydrogenase, EC 1.2.1.47
   NADc + H2Oc + 4tmeabutc -> NADHc + 2 Hc + 4tmeabutnc  (cytoplasm)
   Genes: HGNC:412

4. 4-Trimethylammoniobutanoate,2-oxoglutarate:oxygen oxidoreductase (3-hydroxylating), EC 1.14.11.1
   AKGc + O2c + 4tmeabutnc -> CO2c + carnitinec + succinatec  (cytoplasm)
   Genes: HGNC:964 Closed in the default model.

5. Saccharopine dehydrogenase (NADP, L-lysine forming), mitochondrial, EC 1.5.1.8
   AKGm + Hm + NADPHm + lysinem -> H2Om + NADPm + saccharopinatem  (mitochondrion)
   Genes: HGNC:17366

6. SACCRPOX, EC 1.5.1.9
   NADm + H2Om + saccharopinatem -> glutamatem + NADHm + Hm + allysinem  (mitochondrion)
   Genes: HGNC:17366

7. L-aminoadipate-semialdehyde dehydrogenase (NADH), mitochondrial, EC 1.2.1.31
   NADm + H2Om + allysinem -> NADHm + 2 Hm + 2aminoadipatem  (mitochondrion)

8. AADPTA, EC 2.6.1.39
   AKGm + 2aminoadipatem -> glutamatem + 2oxoadipatem  (mitochondrion)
   Genes: HGNC:17929

9. OXOADPOR, EC 1.2.1.52, 1.2.4.2, 1.8.1.4
   CoAm + NADm + 2oxoadipatem -> NADHm + CO2m + glutarylCoAm  (mitochondrion)
   Genes: HGNC:2898 and HGNC:8124 and HGNC:21350 and HGNC:2911

Genes: HGNC:18308, HGNC:10850, HGNC:412, HGNC:964, HGNC:17366, HGNC:17929, HGNC:2898, HGNC:8124, HGNC:21350, HGNC:2911